Biotin metabolism in Escherichia coli KTE108
Subsystem of AGORA2 Escherichia coli KTE108, a genome-scale metabolic model of Escherichia coli KTE108, version 2.01. It holds 19 reactions and 12 genes.

1. 8-amino-7-oxononanoate synthase (AOXSr), EC 2.3.1.47
   L-alanine + H+ + Pimeloyl-CoA <=> 8-Amino-7-oxononanoate + CO2 + CoA  (cytosol)

2. adenosylmethionine-8-amino-7-oxononanoate transaminase (AMAOTr), EC 2.6.1.62
   8-Amino-7-oxononanoate + S-Adenosyl-L-methionine <=> S-Adenosyl-4-methylthio-2-oxobutanoate + 7,8-Diaminononanoate  (cytosol)
   Genes: 1182704.3.2527.peg

3. dethiobiotin synthase (DBTS), EC 6.3.3.3
   ATP + CO2 + 7,8-Diaminononanoate => ADP + Dethiobiotin + 3 H+ + phosphate  (cytosol)
   Genes: 1182704.3.2531.peg or 1182704.3.3478.peg

4. Biotin synthase (BTS4), EC 2.8.1.6
   S-Adenosyl-L-methionine + Dethiobiotin + Sulfur => Biotin + 5-Deoxyadenosine + H+ + L-methionine  (cytosol)
   Genes: 1182704.3.2528.peg

5. Biotin-amide amidohydrolase (BAAH)
   Biotin amide + H2O <=> Biotin + Ammonium  (cytosol)
   Genes: A1WU_RS17955 or WP_001301272.1

6. Biotin sulfoxide reductase (BSORx), EC 1.-.-.-
   d-biotin d-sulfoxide + H+ + NADH => Biotin + H2O + NAD+  (cytosol)
   Genes: A1WU_RS20525

7. Biotin sulfoxide reductase (BSORy), EC 1.-.-.-
   d-biotin d-sulfoxide + H+ + NADPH => Biotin + H2O + NADP+  (cytosol)
   Genes: A1WU_RS20525

8. biotin-carboxyl-carrier-protein:carbon-dioxide ligase (ADP-forming) (BTNCLi)
   Holocarboxylase (biotin covalent bound to Lys residue of apoC) + ATP + Bicarbonate => ADP + Carboxybiotin-carboxyl-carrier protein + H+ + phosphate  (cytosol)
   Genes: (A1WU_RS22065 and A1WU_RS17875 and A1WU_RS22070 and unknown gene) or WP_001408512.1

9. Biotinidase (Biotin) (BTND1), EC 3.5.1.12
   Biocytin + H2O => Biotin + L-lysine  (cytosol)
   Genes: WP_001301272.1 or A1WU_RS17955

10. Malonyl-CoA methyltransferase BioC (MALCOAMT), EC 2.1.1.197
   S-Adenosyl-L-methionine + Malonyl-CoA => S-Adenosyl-L-homocysteine + Malonyl-CoA methyl ester  (cytosol)

11. Malonyl-CoA condensation catalyzed by FabH (MALCOACD)
   H+ + Malonyl-[acyl-carrier protein] + Malonyl-CoA methyl ester => 3-ketoglutaryl-ACP methyl ester + CO2 + CoA  (cytosol)

12. 3-ketoacyl-ACP-reductase (FabG) (3OAACPR1)
   3-ketoglutaryl-ACP methyl ester + H+ + NADPH => 3-hydroxyglutaryl-ACP methyl ester + NADP+  (cytosol)

13. 3-hydroxyacyl-ACP-dehydratase (FabZ) (3HACPR1)
   3-hydroxyglutaryl-ACP methyl ester => Enoylglutaryl-ACP methyl ester + H2O  (cytosol)

14. Enoyl-ACP-reductase (FabI) (EACPR1)
   Enoylglutaryl-ACP methyl ester + H+ + NADPH => Glutaryl-ACP methyl ester + NADP+  (cytosol)

15. Glutaryl-ACP condensation catalyzed by FabB or FabF (GACPCD)
   Glutaryl-ACP methyl ester + H+ + Malonyl-[acyl-carrier protein] => 3-ketopimeloyl-ACP methyl ester + acyl carrier protein + CO2  (cytosol)

16. 3-ketoacyl-ACP-reductase (FabG) (3OAACPR2)
   3-ketopimeloyl-ACP methyl ester + H+ + NADPH => 3-hydroxypimeloyl-ACP methyl ester + NADP+  (cytosol)

17. 3-hydroxyacyl-ACP-dehydratase (FabZ) (3HACPR2)
   3-hydroxypimeloyl-ACP methyl ester => Enoylpimeloyl-ACP methyl ester + H2O  (cytosol)

18. Enoyl-ACP-reductase (FabI) (EACPR2)
   Enoylpimeloyl-ACP methyl ester + H+ + NADPH => NADP+ + Pimeloyl-ACP methyl ester  (cytosol)

19. Cleavage of ester from pimeloyl-ACP methyl ester (BioH) (PMACPME), EC 3.1.1.85
   H2O + Pimeloyl-ACP methyl ester => H+ + methanol + Pimeloyl-ACP  (cytosol)
   Genes: 1182704.3.556_4.peg